EMBL GEMs Alistipes putredinis DSM 17216: Citric Acid Cycle
Organism: Alistipes putredinis DSM 17216
3 reactions and 2 genes.
The model file names no subsystems; reactions are grouped by the subsystem or pathway that their identifiers have in BiGG, VMH, KEGG or MetaCyc, so a group may be only a fragment of its pathway.

reaction | equation | compartment | EC | gene rule | PMID
Oxoglutarate dehydrogenase (dihydrolipoamide S-succinyltransferase) | CoA + S Succinyldihydrolipoamide → Succinyl-CoA + Dihydrolipoamide | cytosol | 2.3.1.61 | - | -
Fumarase | Fumarate + H2O ⇌ L-Malate | cytosol | 4.2.1.2 | ALIPUT_RS09610 [WP_004329707_1] | -
Malate dehydrogenase | L-Malate + NAD+ ⇌ H+ + NADH + Oxaloacetate | cytosol | 1.1.1.37 | mdh [WP_004328483_1] | -